One subsystem of KBase model GCF_000014585.1, a genome-scale metabolic model of Synechococcus sp. CC9311: 5 reactions and 6 genes.
The model file names no subsystems; reactions are grouped by the subsystem or pathway that their identifiers have in BiGG, VMH, KEGG or MetaCyc, so a group may be only a fragment of its pathway.

1. L-cysteinylglycine dipeptidase, EC 3.4.11.1, 3.4.11.2, 3.4.11.23
   H2O + Cys-Gly <=> Glycine + L-Cysteine  (cytosol)
   Genes: SYNC_RS09985 or SYNC_RS10145 or SYNC_RS04725

2. gamma-L-Glutamyl-L-cysteine:glycine ligase (ADP-forming), EC 6.3.2.3
   ATP + Glycine + gamma-Glutamylcysteine => ADP + Phosphate + GSH + H+  (cytosol)
   Genes: SYNC_RS12205

3. Glutathione:hydrogen-peroxide oxidoreductase, EC 1.11.1.9
   H2O2 + 2 GSH => 2 H2O + Oxidized glutathione  (cytosol)
   Genes: SYNC_RS00505

4. glutathione:NADP+ oxidoreductase, EC 1.6.4.2, 1.8.1.7
   NADP + 2 GSH <=> NADPH + H+ + Oxidized glutathione  (cytosol)
   Genes: SYNC_RS08895

5. glutathione gamma-glutamylaminopeptidase, EC 2.3.2.2, 3.4.19.13
   L-Glutamate + Cys-Gly => H2O + GSH  (cytosol)

Subsystem: Glutathione metabolism